Reactions with no subsystem in Escherichia coli P0304816 12
Subsystem of AGORA2 Escherichia coli P0304816 12, a genome-scale metabolic model of Escherichia coli P0304816 12, version 2.01. It holds 38 reactions and 12 genes.

- ADP [cytosol] + 4 H+ [periplasm] + phosphate [cytosol] -> ATP [cytosol] + H2O [cytosol] + 3 H+ [cytosol]. ATP synthase (four protons for one ATP), periplasmatic, no gene assigned.
- 2 H+ [cytosol] + 0.5 O2 [cytosol] + Ubiquinol-8 [cytosol] -> H2O [cytosol] + 2 H+ [periplasm] + Ubiquinone-8 [cytosol]. cytochrome oxidase bd (ubiquinol-8: 2 protons), periplasmatic, no gene assigned.
- Formate [cytosol] + 3 H+ [cytosol] + Ubiquinone-8 [cytosol] -> CO2 [cytosol] + 2 H+ [periplasm] + Ubiquinol-8 [cytosol]. formate dehydrogenase (quinone-8: 2 protons), periplasmatic, no gene assigned.
- Reduced FMN + Isethionic acid + O2 -> FMN + glycolaldehyde + H2O + H+ + Sulfite in the cytosol. FMNH2-dependent monooxygenase (EC 1.14.14.5), encoded by ECP030481612_RS11300.
- Reduced FMN + methanesulfonate + O2 -> formaldehyde + FMN + H2O + H+ + Sulfite in the cytosol. FMNH2-dependent monooxygenase (methanesulfonate) (EC 1.14.14.34, 1.14.14.5, 1.14.14.), encoded by ECP030481612_RS11300.
- ethanesulfonate + Reduced FMN + O2 -> Acetaldehyde + FMN + H2O + H+ + Sulfite in the cytosol. FMNH2-dependent monooxygenase (ethanesulfonate), encoded by ECP030481612_RS11300.
- butanesulfonate + Reduced FMN + O2 -> Butanal + FMN + H2O + H+ + Sulfite in the cytosol. FMNH2-dependent monooxygenase (butanesulfonate) (EC 1.14.14.5), encoded by ECP030481612_RS11300.
- Reduced FMN + hexanesulfonate + O2 -> FMN + H2O + H+ + hexanal + Sulfite in the cytosol. FMN-dependent monooxygenase (hexanesulfonate), encoded by ECP030481612_RS11300.
- Reduced FMN + O2 + sulfoacetate -> FMN + glyoxylate + H2O + H+ + Sulfite in the cytosol. FMNH2-dependent monooxygenase (sulfoacetate), encoded by ECP030481612_RS11300.
- Reduced ferredoxin + NADP+ -> Oxidized ferredoxin + H+ + NADPH in the cytosol. frdo (EC 1.18.1.2), encoded by ECP030481612_RS21720.
- Reduced ferredoxin -> Oxidized ferredoxin + Hydrogen in the cytosol. hydrogen:ferredoxin oxidoreductase (EC 1.12.7.2), no gene assigned.
- Hydrogen [cytosol] + 2 H+ [cytosol] + Ubiquinone-8 [cytosol] -> 2 H+ [periplasm] + Ubiquinol-8 [cytosol]. hydrogenase (ubiquinone-8: 2 protons), periplasmatic, no gene assigned.
- Hydrogen [cytosol] + 2 H+ [cytosol] + Menaquinone 8 [cytosol] -> 2 H+ [periplasm] + Menaquinol 8 [cytosol]. Hydrogenase (menaquinone8: 2 protons), periplasmatic, no gene assigned.
- 4 H+ [cytosol] + Menaquinol 8 [cytosol] + 0.5 O2 [cytosol] -> H2O [cytosol] + 4 H+ [periplasm] + Menaquinone 8 [cytosol]. Cytochrome oxidase, proton pump (Menaquinol), periplasmatic, no gene assigned.
- H+ + Menaquinone 8 + NADH -> Menaquinol 8 + NAD+ in the cytosol. NADH dehydrogenase (menaquinone-8 & 0 protons) (EC 1.6.5.3), encoded by ECP030481612_RS05045.
- 2 H+ [cytosol] + Menaquinol 8 [cytosol] + 0.5 O2 [cytosol] -> H2O [cytosol] + 2 H+ [periplasm] + Menaquinone 8 [cytosol]. cytochrome oxidase bd (menaquinol-8: 2 protons), periplasmatic, no gene assigned.
- 0.0079397 10-Formyltetrahydrofolate + 0.0079397 2-Demethylmenaquinone 8 + 0.0079397 5-Methyltetrahydrofolate + 0.0079397 acyl carrier protein + 0.0018061 Peptidoglycan polymer (n subunits) + 0.0079397 Adenosylcobalamin + 0.26756 L-alanine + 0.0079397 S-Adenosyl-L-methionine + 0.1934 L-arginine + 0.14833 L-asparagine + 0.14833 L-aspartate + 41.2914 ATP + 0.0079397 calcium(2+) + 0.0079397 Chloride + 0.0085871 cardiolipin (tetraoctadecanoyl, n-C18:0) + 0.0085871 cardiolipin (14-methyl-hexadecanoyl, anteiso-C17) + 0.0085871 cardiolipin (15-methyl-hexadecanoyl, iso-C17) + 0.0079397 CoA + 0.0079397 Co2+ + 0.025039 core oligosaccharide lipid A + 0.026124 CTP + 0.0079397 Cu2+ + 0.056954 L-cysteine + 0.013302 dATP + 0.013571 dCTP + 0.013571 dGTP + DNA replication + 0.02504 dTDP-L-rhamnose + 0.013302 dTTP + 0.0079397 FAD + 0.0079397 Fe2+ + 0.0079397 Fe3+ + 0.261 L-glutamine + 0.261 L-glutamate + 0.40933 Glycine + 0.0079397 Reduced glutathione + 0.042403 GTP + 41.257 H+ + 0.081948 L-histidine + 0.27043 L-isoleucine + 0.0079397 potassium + 0.02504 KDO(2)-lipid IV(A) with laurate + 0.34746 L-leucine + 0.3237 L-lysine + 0.1135 L-methionine + 0.0079397 magnesium + 0.0079397 Mn2+ + 0.0079397 Menaquinone 8 + 0.0079397 NAD+ + 0.0079397 NADP+ + 0.0085871 phosphatidylethanolamine (dioctadecanoyl, n-C18:0) + 0.0085871 Phosphatidylethanolamine (14-methyl-hexadecanoyl, anteiso-C17) + 0.0085871 Phosphatidylethanolamine (15-methyl-hexadecanoyl, iso-C17) + 0.0085871 Phosphatidylglycerol (dioctadecanoyl, n-C18:0) + 0.0085871 Phosphatidylglycerol (14-methyl-hexadecanoyl, anteiso-C17) + 0.0085871 Phosphatidylglycerol (15-methyl-hexadecanoyl, iso-C17) + 0.17619 L-phenylalanine + 0.0079397 Protoheme + 0.16103 L-proline + Protein biosynthesis + 0.0079397 Putrescine + 0.0079397 Pyridoxal 5-phosphate + 0.0079397 Ubiquinone-8 + 0.0079397 Riboflavin + RNA transcription + 0.21675 L-serine + 0.0079397 Siroheme + 0.0079397 sulfate + 0.0079397 Spermidine + 0.0079397 5,6,7,8-Tetrahydrofolate + 0.0079397 Thiamine diphosphate + 0.18684 L-threonine + 0.054496 L-tryptophan + 0.11104 L-tyrosine + 0.0018061 Undecaprenyl diphosphate + 0.028225 UTP + 0.30772 L-valine + 0.0079397 Zinc -> 0.0072242 Peptidoglycan polymer (n-1 subunits) + 41.257 ADP + 0.0079397 apoprotein + Produced biomass + 0.0079397 Cobinamide + 0.0079397 5,6-Dimethylbenzimidazole + 45.354 H2O + 41.2491 phosphate + 0.18489 Diphosphate in the cytosol. bio1, no gene assigned.
- Dimethyl sulfoxide + Menaquinol 8 -> Dimethyl sulfide + H2O + Menaquinone 8 in the cytosol. Dimethyl sulfoxide reductase (Menaquinol 8) (EC 1.8.5.3), encoded by ECP030481612_RS11505 and ECP030481612_RS11500 and ECP030481612_RS11510.
- Dimethyl sulfoxide [periplasm] + Menaquinol 8 [cytosol] -> Dimethyl sulfide [periplasm] + H2O [periplasm] + Menaquinone 8 [cytosol]. Dimethyl sulfoxide reductase (Menaquinol), periplasmatic, no gene assigned.
- 2 H+ [periplasm] + 3 Menaquinol 8 [cytosol] + Nitrite [periplasm] -> 2 H2O [periplasm] + 3 Menaquinone 8 [cytosol] + Ammonium [periplasm]. Ammonia-forming cytochrome c nitrite reductase, periplasmic (Menaquinol), periplasmatic, no gene assigned.
- 2 H+ [cytosol] + Menaquinol 8 [cytosol] + Nitrate [cytosol] -> H2O [cytosol] + 2 H+ [periplasm] + Menaquinone 8 [cytosol] + Nitrite [cytosol]. Nitrate reductase (Menaquinol-8), periplasmatic, no gene assigned.
- 5 H+ + 3 NADH + Nitrite -> 2 H2O + 3 NAD+ + Ammonium in the cytosol. nitrite Reductase (NADH) (EC 1.7.1.15), encoded by 1116188.3.3589_50.peg.
- 5 H+ + 3 NADPH + Nitrite -> 2 H2O + 3 NADP+ + Ammonium in the cytosol. Nitrite reductase (NADP) (EC 1.7.1.4), encoded by 1116188.3.3589_50.peg.
- 6 Ferricytochrome c + 2 H2O + Ammonium <-> 6 Ferrocytochrome C + 8 H+ + Nitrite in the cytosol. Cytochrome c nitrite reductase (EC 1.7.2.2), encoded by ECP030481612_RS22520.
- Menaquinol 8 [cytosol] + Nitrate [periplasm] -> H2O [periplasm] + Menaquinone 8 [cytosol] + Nitrite [periplasm]. Respiratory nitrate reductase, periplasmic (Menaquinol), periplasmatic, no gene assigned.
- 2 H+ [periplasm] + Nitrite [periplasm] + 3 Ubiquinol-8 [cytosol] -> 2 H2O [periplasm] + Ammonium [periplasm] + 3 Ubiquinone-8 [cytosol]. Ammonia-forming cytochrome c nitrite reductase, periplasmic (Ubiquinol), periplasmatic, no gene assigned.
- H+ + Menaquinol 8 + Trimethylamine N-oxide -> H2O + Menaquinone 8 + trimethylamine in the cytosol. Trimethylamine N-oxide reductase (menaquinol 8) (EC 1.6.6.9), encoded by ECP030481612_RS11500 and ECP030481612_RS11510 and ECP030481612_RS11505.
- H+ [periplasm] + Menaquinol 8 [cytosol] + Trimethylamine N-oxide [periplasm] -> H2O [periplasm] + Menaquinone 8 [cytosol] + trimethylamine [periplasm]. Trimethylamine N-oxide reductase menaquinol 8 (extracellular) irreversible, periplasmatic, no gene assigned.
- 2-Demethylmenaquinol 8 [cytosol] + H+ [periplasm] + Trimethylamine N-oxide [periplasm] <-> 2-Demethylmenaquinone 8 [cytosol] + H2O [periplasm] + trimethylamine [periplasm]. Trimethylamine N-oxide reductase demethylmenaquinol 8 (extracellular), periplasmatic, no gene assigned.
- 2-Demethylmenaquinone 8 + Hydrogen -> 2-Demethylmenaquinol 8 in the cytosol. Hydrogenase (Demethylmenaquinone-8: 2 protons) (EC 1.12.99.6), encoded by (ECP030481612_RS16195 or ECP030481612_RS11100) and (ECP030481612_RS11105 or ECP030481612_RS16210).
- 2-Demethylmenaquinol 8 + Dimethyl sulfoxide -> 2-Demethylmenaquinone 8 + Dimethyl sulfide + H2O in the cytosol. Dimethyl sulfoxide reductase (Demethylmenaquinol 8) (EC 1.8.5.3), encoded by ECP030481612_RS11505 and ECP030481612_RS11500 and ECP030481612_RS11510.
- 2-Demethylmenaquinone 8 + H+ + NADH -> 2-Demethylmenaquinol 8 + NAD+ in the cytosol. NADH dehydrogenase (demethylmenaquinone-8 & 0 protons) (EC 1.6.5.3), encoded by ECP030481612_RS05045.
- 2-Demethylmenaquinol 8 [cytosol] + Dimethyl sulfoxide [periplasm] -> 2-Demethylmenaquinone 8 [cytosol] + Dimethyl sulfide [periplasm] + H2O [periplasm]. Dimethyl sulfoxide reductase (2-demethylmenaquinone), periplasmatic, no gene assigned.
- 2-Demethylmenaquinol 8 + H+ + Trimethylamine N-oxide -> 2-Demethylmenaquinone 8 + H2O + trimethylamine in the cytosol. Trimethylamine N-oxide reductase (demethylmenaquinol 8) (EC 1.6.6.9), encoded by ECP030481612_RS11510 and ECP030481612_RS11500 and ECP030481612_RS11505.
- H+ + NADH + Ubiquinone-8 -> NAD+ + Ubiquinol-8 in the cytosol. NADH dehydrogenase (ubiquinone-8 ) (EC 1.6.5.3), encoded by ECP030481612_RS05045.
- 4.5 H+ [cytosol] + NADH [cytosol] + Ubiquinone-8 [cytosol] -> 3.5 H+ [periplasm] + NAD+ [cytosol] + Ubiquinol-8 [cytosol]. NADH dehydrogenase (ubiquinone-8 & 3.5 protons), periplasmatic, no gene assigned.
- 2 H+ [cytosol] + Nitrate [cytosol] + Ubiquinol-8 [cytosol] -> H2O [cytosol] + 2 H+ [periplasm] + Nitrite [cytosol] + Ubiquinone-8 [cytosol]. Nitrate reductase (Ubiquinol-8), periplasmatic, no gene assigned.
- Nitrate [periplasm] + Ubiquinol-8 [cytosol] -> H2O [periplasm] + Nitrite [periplasm] + Ubiquinone-8 [cytosol]. Respiratory nitrate reductase, periplasmic (Ubiquinol), periplasmatic, no gene assigned.

Genes: ECP030481612_RS11505, ECP030481612_RS11500, ECP030481612_RS11510, ECP030481612_RS11300, ECP030481612_RS21720, ECP030481612_RS16195, ECP030481612_RS11100, ECP030481612_RS11105, ECP030481612_RS16210, ECP030481612_RS05045, 1116188.3.3589_50.peg, ECP030481612_RS22520